Nicotinate and nicotinamide metabolism in an organism or community that the file does not name
Subsystem of acIB-AMD-6_SEED_model (celawson87/reverseEcology), a genome-scale metabolic model of an organism or community that the file does not name. It holds 3 reactions and 4 genes.
The model file names no subsystems; reactions are grouped by the subsystem or pathway that their identifiers have in BiGG, VMH, KEGG or MetaCyc, so a group may be only a fragment of its pathway.

1. Nicotinate D-ribonucleoside:orthophosphate ribosyltransferase, EC 2.4.2.1
   Nicotinate D-ribonucleoside + Phosphate <-> Ribose 1-phosphate + Niacin  (cytosol_0)
   Genes: acIB-AMD-6_CDS_36

2. N-Ribosylnicotinamide:orthophosphate ribosyltransferase, EC 2.4.2.1
   Phosphate + N-Ribosylnicotinamide <-> Ribose 1-phosphate + Nicotinamide  (cytosol_0)
   Genes: acIB-AMD-6_CDS_36

3. NADPH:NAD+ oxidoreductase (B-specific), EC 1.6.1.2
   NAD + NADPH <-> NADP + NADH  (cytosol_0)
   Genes: (acIB-AMD-6_CDS_478 or acIB-AMD-6_CDS_477) or acIB-AMD-6_CDS_476